Path2Models BMID000000140294: Lipoic acid metabolism
Organism: Rhodomicrobium vannielii (strain ATCC 17100 / ATH 3.1.1 / DSM 162 / LMG 4299)
4 reactions and 2 genes.
The model assigns no subsystems; reactions are grouped by the KEGG pathway of their KEGG reaction, so a group may be only a fragment of its pathway. Arrows are two-way because the pipeline did not curate directions.

1. protein N6-(octanoyl)lysine:sulfur sulfurtransferase (MNXR60506_i), EC 2.8.1.8
   2 5'-deoxyadenosine + 2 L-methionine zwitterion + a [lipoyl-carrier protein] N6-lipoyl-L-lysine <-> 2 S-adenosyl-L-methionine + Protein N6-(octanoyl)lysine + 2 a sulfur acceptor  (intracellular)
   Genes: Rvan_1323

2. octanoyl-[acp]:protein N6-octanoyltransferase (MNXR48828_i), EC 2.3.1.181
   apoprotein + octanoyl-[acyl-carrier protein] <-> Protein N6-(octanoyl)lysine + holo-[acyl-carrier protein]  (intracellular)
   Genes: Rvan_1343

3. lipoyl-[acp]:protein N6-lipoyltransferase (MNXR60508_i), EC 2.3.1.181
   holo-[acyl-carrier protein] + a [lipoyl-carrier protein] N6-lipoyl-L-lysine <-> Lipoyl-[acp] + apoprotein  (intracellular)
   Genes: Rvan_1343

4. octanoyl-[acp]:sulfur sulfurtransferase (MNXR60507_i), EC 2.8.1.8
   2 5'-deoxyadenosine + 2 L-methionine zwitterion + Lipoyl-[acp] <-> 2 S-adenosyl-L-methionine + 2 a sulfur acceptor + octanoyl-[acyl-carrier protein]  (intracellular)
   Genes: Rvan_1323

Genes: Rvan_1323, Rvan_1343